Benzoate degradation in Dorea sp. Marseille-P4003 (metagenomic species pangenome msp_0706)
Subsystem of Gut microbiome atlas model msp_0706, a genome-scale metabolic model of Dorea sp. Marseille-P4003 (metagenomic species pangenome msp_0706). It holds 3 reactions.
The model file names no subsystems; reactions are grouped by the subsystem or pathway that their identifiers have in BiGG, VMH, KEGG or MetaCyc, so a group may be only a fragment of its pathway.

reaction | equation | compartment | EC | gene rule | PMID
rxn02483: 4-Carboxymuconolactone carboxy-lyase | H+ + 4-Carboxymuconolactone ⇌ CO2 + 3-oxoadipate-enol-lactone | cytosol | 4.1.1.44 | - | -
rxn02144: 4-Carboxymethylbut-3-en-4-olide enol-lactonohydrolase | H2O + 3-oxoadipate-enol-lactone → H+ + 3-Oxoadipate | cytosol | 3.1.1.24 | - | -
rxn03864 | NADH + H+ + 2-Oxocyclohexane-1-carbonyl-CoA → NAD + 2-Hydroxycyclohexane-1-carboxyl-CoA | cytosol | 1.1.1.- | - | -